AGORA2 Enterococcus faecium 9730357 1: Galactose metabolism
Organism: Enterococcus faecium 9730357 1
7 reactions and 9 genes.

1. b-galactosidase (LACZ), EC 3.2.1.23
   H2O + Lactose -> D-Galactose + D-glucose  (cytosol)
   Genes: SGA_RS10820 or SGA_RS10825

2. Galactokinase (GALK), EC 2.7.1.6
   ATP + D-Galactose -> ADP + D-galactopyranose 1-phosphate + H+  (cytosol)
   Genes: SGA_RS06205

3. Galactose-1-Phosphate Uridylyltransferase (GALT), EC 2.7.7.10, 2.7.7.64
   D-galactopyranose 1-phosphate + H+ + UTP <-> Diphosphate + UDP-D-galactose(2-)  (cytosol)
   Genes: SGA_RS10340

4. UDPglucose 4-Epimerase (UDPG4E), EC 5.1.3.2
   UDPglucose <-> UDP-D-galactose(2-)  (cytosol)
   Genes: SGA_RS15255 or SGA_RS10335

5. UDPglucose-Hexose-1-Phosphate Uridylyltransferase (UGLT), EC 2.7.7.12
   D-galactopyranose 1-phosphate + UDPglucose <-> D-Glucose 1-phosphate + UDP-D-galactose(2-)  (cytosol)

6. UTP-Glucose-1-Phosphate Uridylyltransferase (GALU), EC 2.7.7.9
   D-Glucose 1-phosphate + H+ + UTP <-> Diphosphate + UDPglucose  (cytosol)
   Genes: SGA_RS07755 or SGA_RS09965

7. Tagatose-bisphosphate aldolase (TGBPA), EC 4.1.2.40
   D-Tagatose 1,6-biphosphate <-> Dihydroxyacetone phosphate + Glyceraldehyde 3-phosphate  (cytosol)
   Genes: SGA_RS08020